Unassigned in Staphylococcus aureus M0334
Subsystem of AGORA2 Staphylococcus aureus M0334, a genome-scale metabolic model of Staphylococcus aureus M0334, version 2.01. It holds 5 reactions and 4 genes.

- ATP + H+ + Propionate -> Propinol adenylate + Diphosphate in the cytosol. Propanoate:CoA ligase (AMP-forming) irreversible, encoded by UGS_RS16750.
- Propinol adenylate + CoA <-> AMP + H+ + Propanoyl-CoA in the cytosol. Propinol Adenylate:Coa Ligase (AMP-Forming) Ec:6.2.1.17 Ec:6.2.1.1, encoded by UGS_RS16750.
- ATP + D-glycerate -> 3-Phospho-D-glycerate + ADP + H+ in the cytosol. ATP:(R)-Glycerate 3-Phosphotransferase Ec:2.7.1.31, encoded by UGS_RS11710 or UGS_RS06670.
- Isocitrate + NADP+ <-> oxalatosuccinate(3-) + H+ + NADPH in the cytosol. Isocitrate:NADP+ Oxidoreductase (Decarboxylating) Ec:1.1.1.42, encoded by UGS_RS16560.
- oxalatosuccinate(3-) + H+ -> 2-Oxoglutarate + CO2 in the cytosol. Oxalosuccinate:NADP+ Oxidoreductase (Decarboxylating) Ec:1.1.1.42, encoded by UGS_RS16560.

Genes: UGS_RS16560, UGS_RS16750, UGS_RS11710, UGS_RS06670